One subsystem of Path2Models BMID000000141769, a genome-scale metabolic model of Acetobacter pasteurianus IFO 3283-32: 2 reactions and 2 genes.
The model assigns no subsystems; reactions are grouped by the KEGG pathway of their KEGG reaction, so a group may be only a fragment of its pathway. Arrows are two-way because the pipeline did not curate directions.

1. D-alanine:D-alanine ligase (ADP-forming), EC 6.3.2.4
   H(+) + D-alanyl-D-alanine + ADP + phosphate <=> 2 D-alanine zwitterion + ATP  (intracellular)
   Genes: APA32_19020

2. alanine racemase, EC 5.1.1.1
   D-alanine zwitterion <=> L-alanine zwitterion  (intracellular)
   Genes: APA32_24990

Subsystem: D-Alanine metabolism